One subsystem of 2016_01_18_meoh_models (marichards/methanococcus), a genome-scale metabolic model of an organism or community that the file does not name: 6 reactions and 4 genes.

reaction | equation | compartment | EC | gene rule | PMID
ATP:4-amino-5-hydroxymethyl-2-methylpyrimidine 5-phosphotransferase | ATP + Toxopyrimidine <=> ADP + 4-Amino-5-phosphomethyl-2-methylpyrimidine | cytosol | 2.7.1.49 | mmp1639 | -
ATP:4-amino-2-methyl-5-phosphomethylpyrimidine phosphotransferase | ATP + 4-Amino-5-phosphomethyl-2-methylpyrimidine <=> ADP + 4-Amino-2-methyl-5-diphosphomethylpyrimidine | cytosol | 2.7.4.7 | mmp1639 | -
2-Methyl-4-amino-5-hydroxymethylpyrimidine-diphosphate:4-methyl-5- | H+ + 4-Amino-2-methyl-5-diphosphomethylpyrimidine + 4-Methyl-5--2-phosphoethyl-thiazole <=> PPi + Thiamine phosphate | cytosol | 2.5.1.3 | mmp1139 | -
ATP:thiamin-phosphate phosphotransferase | ATP + Thiamine phosphate <=> ADP + TPP | cytosol | 2.7.4.16 | mmp1124 | -
ATP:4-methyl-5-(2-hydroxyethyl)-thiazole 2-phosphotransferase | ATP + 4-Methyl-5--2-hydroxyethyl-thiazole <=> ADP + 4-Methyl-5--2-phosphoethyl-thiazole | cytosol | 2.7.1.50 | mmp1138 | -
ATP:thiamine phosphotransferase | ATP + Thiamin => ADP + Thiamine phosphate | cytosol | 2.7.1.89 | - | -

Genes: mmp1639, mmp1139, mmp1124, mmp1138

Subsystem: Thiamin Biosynthesis